Exchange and demand reactions in [Coprobacillus] sp. CAG:826 (metagenomic species pangenome msp_1071)
Subsystem of Gut microbiome atlas model msp_1071, a genome-scale metabolic model of [Coprobacillus] sp. CAG:826 (metagenomic species pangenome msp_1071). It holds 127 reactions.

Boundary reactions, boundary, both ways: Cl-; Cu2+; Mg; Ca2+; H2O; H2; Fe2+; fe3; L-Alanine; L-Arginine; L-Asparagine; L-Aspartate; L-Cysteine; L-Glutamate; L-Glutamine; L-Histidine; L-Isoleucine; L-Leucine; L-Lysine; L-Methionine; L-Phenylalanine; L-Threonine; L-Tryptophan; L-Tyrosine; L-Valine; Glycine; L-Proline; Mn2+; Co2+; Folate; H+; Zn2+; L-Serine.

Boundary reactions, boundary, closed by default: Sulfate; NH3; O2; H2S; Amylotriose; BIOT; Cytidine; Cytosine; D-Alanine; Deoxyguanosine; Deoxyinosine; Deoxyuridine; Glycerol; GSH; Guanine; Homocysteine; L-Inositol; PPi; XAN; (R)-3-Hydroxybutanoate; 5'-Deoxyadenosine; Cys-Gly; Glycolaldehyde; Maltohexaose; Methanol; Putrescine; Sorbitol; Spermidine; Thiamin; TRHL; Adenine; Nicotinamide; 4-Hydroxybenzoate; D-Glutamate; Nitrate; N-Acetyl-D-mannosamine; Siroheme; Menaquinone 7; 2-Demethylmenaquinone 8; Menaquinone 8; Ubiquinone-8; ABEE; Neu5Ac; Nicotinamide ribonucleotide; 1,2-Diacyl-sn-glycerol dioctadecanoyl; L-Fucose; Arabinan; Amylose; Melitose; H2O2; NO; Sulfite.

Boundary reactions, boundary, leaves the system: Biomass; D-Lactate; Ethanol; Formate; Propionate; CO2; Acetate; Succinate; Acetaldehyde; Choline; Acetoacetate; Formaldehyde; Fumarate; Isovaleric acid.

Boundary reactions, boundary, enters the system: Phosphate; D-Glucose; Adenosine; AMP; Deoxyadenosine; Deoxycytidine; D-Ribose; Heme; HYXN; Inosine; LACT; L-Arabinose; Maltose; Niacin; Pyridoxal; Riboflavin; Sucrose; Thymidine; Thyminose; Uracil; Uridine; PAN; D-Fructose; D-Mannose; L-Rhamnose; beta D-Galactose; Starch; Melibiose.